A KEGG organism pathway
Organism: Streptococcus constellatus subsp. pharyngis C1050 (Prokaryotes > Bacteria > Bacilli > Streptococcus)
Projected from a reference pathway through KEGG orthologs, so not all of it need apply to this organism.

Reactions
- Benzoyl phosphate => Benzoate. Benzoyl phosphate + H2O <=> Benzoate + Orthophosphate (R01421, EC 3.6.1.7). Catalysed by acylphosphatase: acyP (SCI_1500).
- 3-Hydroxy-5-oxohexanoate => 3-Hydroxy-5-oxohexanoyl-CoA. 3-Hydroxy-5-oxohexanoate + Acetyl-CoA <=> 3-Hydroxy-5-oxohexanoyl-CoA + Acetate (R07832, EC 2.8.3.8). Catalysed by acetate CoA/acetoacetate CoA-transferase alpha subunit: ctfA (SCI_0954); acetate CoA/acetoacetate CoA-transferase beta subunit: cftB (SCI_0953).

This pathway is Aminobenzoate degradation - Streptococcus constellatus subsp. pharyngis C1050.
KEGG pathway scg00627
Class: Metabolism > Xenobiotics biodegradation and metabolism
